# Biosynthesis of cofactors - Methanosarcina siciliae HI350 (part 1 of 2)
KEGG pathway msz01240
Organism: Methanosarcina siciliae HI350 (Prokaryotes > Archaea > Methanobacteriota > Methanosarcina)
Genes are placed on KEGG's reference pathway by orthology. The organism may not use every step.
Class: Pathway map

2-Oxocarboxylic acid chain extension, 2-oxoglutarate => 2-oxoadipate => 2-oxopimelate => 2-oxosuberate (module M00608, complete in this genome):
1) 2-Oxoglutarate + Acetyl-CoA => (R)-2-Hydroxybutane-1,2,4-tricarboxylate. Acetyl-CoA + H2O + 2-Oxoglutarate <=> (R)-2-Hydroxybutane-1,2,4-tricarboxylate + CoA (R00271, EC 2.3.3.14). Catalysed by methanogen homocitrate synthase: MSSIH_2157.
2) (R)-2-Hydroxybutane-1,2,4-tricarboxylate => (Z)-But-1-ene-1,2,4-tricarboxylate. (R)-2-Hydroxybutane-1,2,4-tricarboxylate <=> (Z)-But-1-ene-1,2,4-tricarboxylate + H2O (R03444, EC 4.2.1.114). Catalysed by methanogen homoaconitase large subunit: MSSIH_2594; methanogen homoaconitase small subunit: MSSIH_2894, MSSIH_3101.
3) (Z)-But-1-ene-1,2,4-tricarboxylate => Homoisocitrate. Homoisocitrate <=> (Z)-But-1-ene-1,2,4-tricarboxylate + H2O (R04371, EC 4.2.1.114). Catalysed by methanogen homoaconitase large subunit: MSSIH_2594; methanogen homoaconitase small subunit: MSSIH_2894, MSSIH_3101.
  Alternative to steps 2-3: (R)-2-Hydroxybutane-1,2,4-tricarboxylate <=> Homoisocitrate (R09720, EC 4.2.1.114). Catalysed by methanogen homoaconitase large subunit: MSSIH_2594; methanogen homoaconitase small subunit: MSSIH_2894, MSSIH_3101.
4) Homoisocitrate => 2-Oxoadipate. Homoisocitrate + NAD+ <=> 2-Oxoadipate + CO2 + NADH + H+ (R01934, EC 1.1.1.87). Catalysed by methanogen homoisocitrate dehydrogenase: MSSIH_3098.
5) 2-Oxoadipate + Acetyl-CoA => (R)-(Homo)2-citrate. 2-Oxoadipate + Acetyl-CoA + H2O <=> (R)-(Homo)2-citrate + CoA (R08331, EC 2.3.3.-). Catalysed by methanogen homocitrate synthase: MSSIH_2157.
6) (R)-(Homo)2-citrate => cis-(Homo)2-aconitate. (R)-(Homo)2-citrate <=> cis-(Homo)2-aconitate + H2O (R10392, EC 4.2.1.114). Catalysed by methanogen homoaconitase large subunit: MSSIH_2594; methanogen homoaconitase small subunit: MSSIH_2894, MSSIH_3101.
7) cis-(Homo)2-aconitate => (-)-threo-Iso(homo)2-citrate. cis-(Homo)2-aconitate + H2O <=> (-)-threo-Iso(homo)2-citrate (R10393, EC 4.2.1.114). Catalysed by methanogen homoaconitase large subunit: MSSIH_2594; methanogen homoaconitase small subunit: MSSIH_2894, MSSIH_3101.
  Alternative to steps 6-7: (R)-(Homo)2-citrate <=> (-)-threo-Iso(homo)2-citrate (R10391, EC 4.2.1.114). Catalysed by methanogen homoaconitase large subunit: MSSIH_2594; methanogen homoaconitase small subunit: MSSIH_2894, MSSIH_3101.
8) (-)-threo-Iso(homo)2-citrate => 2-Oxopimelate. (-)-threo-Iso(homo)2-citrate + NAD+ <=> 2-Oxopimelate + CO2 + NADH + H+ (R08214, EC 1.1.1.-). Catalysed by methanogen homoisocitrate dehydrogenase: MSSIH_3098.
9) 2-Oxopimelate + Acetyl-CoA => (R)-(Homo)3-citrate. 2-Oxopimelate + Acetyl-CoA + H2O <=> (R)-(Homo)3-citrate + CoA (R08332, EC 2.3.3.-). Catalysed by methanogen homocitrate synthase: MSSIH_2157.
10) (R)-(Homo)3-citrate => cis-(Homo)3-aconitate. (R)-(Homo)3-citrate <=> cis-(Homo)3-aconitate + H2O (R10395, EC 4.2.1.114). Catalysed by methanogen homoaconitase large subunit: MSSIH_2594; methanogen homoaconitase small subunit: MSSIH_2894, MSSIH_3101.
11) cis-(Homo)3-aconitate => (-)-threo-Iso(homo)3-citrate. cis-(Homo)3-aconitate + H2O <=> (-)-threo-Iso(homo)3-citrate (R10396, EC 4.2.1.114). Catalysed by methanogen homoaconitase large subunit: MSSIH_2594; methanogen homoaconitase small subunit: MSSIH_2894, MSSIH_3101.
  Alternative to steps 10-11: (R)-(Homo)3-citrate <=> (-)-threo-Iso(homo)3-citrate (R10394, EC 4.2.1.114). Catalysed by methanogen homoaconitase large subunit: MSSIH_2594; methanogen homoaconitase small subunit: MSSIH_2894, MSSIH_3101.
12) (-)-threo-Iso(homo)3-citrate => 2-Oxosuberate. (-)-threo-Iso(homo)3-citrate + NAD+ <=> 2-Oxosuberate + CO2 + NADH + H+ (R08215, EC 1.1.1.-). Catalysed by methanogen homoisocitrate dehydrogenase: MSSIH_3098.

De novo pyrimidine biosynthesis, glutamine (+ PRPP) => UMP (module M00051, complete in this genome):
1) L-Glutamine => Carbamoyl phosphate. 2 ATP + L-Glutamine + HCO3- + H2O <=> 2 ADP + Orthophosphate + L-Glutamate + Carbamoyl phosphate (R00575, EC 6.3.5.5). Catalysed by carbamoyl-phosphate synthase large subunit: MSSIH_2359; carbamoyl-phosphate synthase small subunit: MSSIH_2360.
2) Carbamoyl phosphate => N-Carbamoyl-L-aspartate. Carbamoyl phosphate + L-Aspartate <=> Orthophosphate + N-Carbamoyl-L-aspartate (R01397, EC 2.1.3.2). Catalysed by aspartate carbamoyltransferase catalytic subunit: MSSIH_3804; aspartate carbamoyltransferase regulatory subunit: MSSIH_3805.
3) N-Carbamoyl-L-aspartate => (S)-Dihydroorotate. (S)-Dihydroorotate + H2O <=> N-Carbamoyl-L-aspartate (R01993, EC 3.5.2.3). Catalysed by dihydroorotase: MSSIH_0766.
4) (S)-Dihydroorotate => Orotate. (S)-Dihydroorotate + NAD+ <=> Orotate + H+ + NADH (R01869, EC 1.3.1.14). Catalysed by dihydroorotate dehydrogenase electron transfer subunit: MSSIH_0477; dihydroorotate dehydrogenase (NAD+) catalytic subunit: MSSIH_0476.
5) Orotate + 5-Phospho-alpha-D-ribose 1-diphosphate => Orotidine 5'-phosphate. Orotidine 5'-phosphate + Diphosphate <=> Orotate + 5-Phospho-alpha-D-ribose 1-diphosphate (R01870, EC 2.4.2.10). Catalysed by orotate phosphoribosyltransferase: MSSIH_1211.
6) Orotidine 5'-phosphate => UMP. Orotidine 5'-phosphate <=> UMP + CO2 (R00965, EC 4.1.1.23). Catalysed by orotidine-5'-phosphate decarboxylase: MSSIH_0830.

F420 biosynthesis, archaea (module M00378, complete in this genome):
1) 5-Amino-6-(1-D-ribitylamino)uracil => 5-Amino-5-(4-hydroxybenzyl)-6-(D-ribitylimino)-5,6-dihydrouracil. 5-Amino-6-(1-D-ribitylamino)uracil + L-Tyrosine + S-Adenosyl-L-methionine <=> 5-Amino-5-(4-hydroxybenzyl)-6-(D-ribitylimino)-5,6-dihydrouracil + Iminoglycine + L-Methionine + 5'-Deoxyadenosine (R12161, EC 2.5.1.147). Catalysed by 5-amino-6-(D-ribitylamino)uracil---L-tyrosine 4-hydroxyphenyl transferase: MSSIH_1498, MSSIH_1499.
2) 5-Amino-5-(4-hydroxybenzyl)-6-(D-ribitylimino)-5,6-dihydrouracil => 7,8-Didemethyl-8-hydroxy-5-deazariboflavin. 5-Amino-5-(4-hydroxybenzyl)-6-(D-ribitylimino)-5,6-dihydrouracil + S-Adenosyl-L-methionine <=> 7,8-Didemethyl-8-hydroxy-5-deazariboflavin + Ammonia + L-Methionine + 5'-Deoxyadenosine (R12162, EC 4.3.1.32). Catalysed by 7,8-didemethyl-8-hydroxy-5-deazariboflavin synthase: MSSIH_1500.
3) New starting compound: (2S)-2-Phospholactate => (2S)-Lactyl-2-diphospho-5'-guanosine. (2S)-2-Phospholactate + GTP <=> (2S)-Lactyl-2-diphospho-5'-guanosine + Diphosphate (R09397, EC 2.7.7.68). Catalysed by 2-phospho-L-lactate/phosphoenolpyruvate guanylyltransferase: MSSIH_1497.
4) (2S)-Lactyl-2-diphospho-5'-guanosine + 7,8-Didemethyl-8-hydroxy-5-deazariboflavin => Coenzyme F420-0. 7,8-Didemethyl-8-hydroxy-5-deazariboflavin + (2S)-Lactyl-2-diphospho-5'-guanosine <=> Coenzyme F420-0 + GMP (R09398, EC 2.7.8.28). Catalysed by LPPG:FO 2-phospho-L-lactate transferase: MSSIH_0603.
5) Coenzyme F420-0 => Coenzyme F420-1. Coenzyme F420-0 + GTP + L-Glutamate <=> Coenzyme F420-1 + GDP + Orthophosphate (R09399, EC 6.3.2.31). Catalysed by coenzyme F420-0:L-glutamate ligase / coenzyme F420-1:gamma-L-glutamate ligase: MSSIH_0103.
6) Coenzyme F420-1 => Coenzyme F420. Coenzyme F420-1 + GTP + L-Glutamate <=> Coenzyme F420 + GDP + Orthophosphate (R09400, EC 6.3.2.34). Catalysed by coenzyme F420-0:L-glutamate ligase / coenzyme F420-1:gamma-L-glutamate ligase: MSSIH_0103.

Methanofuran biosynthesis (module M00935, complete in this genome):
1) D-Glyceraldehyde 3-phosphate => (5-Formylfuran-3-yl)methyl phosphate. (5-Formylfuran-3-yl)methyl phosphate + Orthophosphate + 2 H2O <=> 2 D-Glyceraldehyde 3-phosphate (R10935, EC 4.2.3.153). Catalysed by (5-formylfuran-3-yl)methyl phosphate synthase: MSSIH_3653.
2) (5-Formylfuran-3-yl)methyl phosphate => [5-(Aminomethyl)furan-3-yl]methyl phosphate. (5-Formylfuran-3-yl)methyl phosphate + L-Alanine <=> [5-(Aminomethyl)furan-3-yl]methyl phosphate + Pyruvate (R11038, EC 2.6.1.108). Catalysed by (5-formylfuran-3-yl)methyl phosphate transaminase: MSSIH_0522.
3) [5-(Aminomethyl)furan-3-yl]methyl phosphate => [5-(Aminomethyl)furan-3-yl]methyl diphosphate. [5-(Aminomethyl)furan-3-yl]methyl phosphate + ATP <=> [5-(Aminomethyl)furan-3-yl]methyl diphosphate + ADP (R11039, EC 2.7.4.31). Catalysed by 5-(aminomethyl)-3-furanmethanol phosphate kinase: MSSIH_1482.
4) New starting compound: L-Tyrosine => Tyramine. L-Tyrosine <=> Tyramine + CO2 (R00736, EC 4.1.1.25). Catalysed by tyrosine decarboxylase / aspartate 1-decarboxylase: MSSIH_3899.
5) Tyramine => gamma-Glutamyltyramine. ATP + Tyramine + L-Glutamate <=> ADP + Orthophosphate + gamma-Glutamyltyramine (R10902, EC 6.3.4.24). Catalysed by tyramine---L-glutamate ligase: MSSIH_1484.
6) [5-(Aminomethyl)furan-3-yl]methyl diphosphate + gamma-Glutamyltyramine => (4-{4-[2-(gamma-L-Glutamylamino)ethyl]phenoxymethyl}furan-2-yl)methanamine. [5-(Aminomethyl)furan-3-yl]methyl diphosphate + gamma-Glutamyltyramine <=> (4-{4-[2-(gamma-L-Glutamylamino)ethyl]phenoxymethyl}furan-2-yl)methanamine + Diphosphate (R11040, EC 2.5.1.131). Catalysed by (4-(4-[2-(gamma-L-glutamylamino)ethyl]phenoxymethyl)furan-2-yl)methanamine synthase: MSSIH_1483.

Pyrimidine ribonucleotide biosynthesis, UMP => UDP/UTP,CDP/CTP (module M00052, complete in this genome):
1) UMP <=> UDP. ATP + UMP <=> ADP + UDP (R00158, EC 2.7.4.22). Catalysed by uridylate kinase: MSSIH_0318.
2) UDP <=> UTP. ATP + UDP <=> ADP + UTP (R00156, EC 2.7.4.6). Catalysed by nucleoside-diphosphate kinase: MSSIH_1681.
3) UTP => CTP. ATP + UTP + Ammonia <=> ADP + Orthophosphate + CTP (R00571, EC 6.3.4.2). Catalysed by CTP synthase: MSSIH_1235. Alternatively: ATP + UTP + L-Glutamine + H2O <=> ADP + Orthophosphate + CTP + L-Glutamate (R00573, EC 6.3.4.2). Catalysed by CTP synthase: MSSIH_1235.
4) CTP <=> CDP. ATP + CDP <=> ADP + CTP (R00570, EC 2.7.4.6). Catalysed by nucleoside-diphosphate kinase: MSSIH_1681.

Molybdenum cofactor biosynthesis, GTP => molybdenum cofactor (module M00880, complete in this genome):
1) GTP => (8S)-3',8-Cyclo-7,8-dihydroguanosine 5'-triphosphate. GTP + S-Adenosyl-L-methionine + Reduced acceptor <=> (8S)-3',8-Cyclo-7,8-dihydroguanosine 5'-triphosphate + 5'-Deoxyadenosine + L-Methionine + Acceptor (R09394, EC 4.1.99.22). Catalysed by GTP 3',8-cyclase: MSSIH_0074.
2) (8S)-3',8-Cyclo-7,8-dihydroguanosine 5'-triphosphate => Precursor Z. (8S)-3',8-Cyclo-7,8-dihydroguanosine 5'-triphosphate + H2O <=> Precursor Z + Diphosphate (R11372, EC 4.6.1.17). Catalysed by cyclic pyranopterin monophosphate synthase: MSSIH_2844.
3) Precursor Z => Molybdopterin. Precursor Z + 2 Thiocarboxy-[sulfur-carrier protein] <=> Molybdopterin + 2 Sulfur-carrier protein (R09395, EC 2.8.1.12). Catalysed by molybdopterin synthase catalytic subunit: MSSIH_1762.
4) Molybdopterin => Adenylated molybdopterin. ATP + Molybdopterin <=> Diphosphate + Adenylated molybdopterin (R09726, EC 2.7.7.75). Catalysed by molybdopterin adenylyltransferase: MSSIH_0151.
5) Adenylated molybdopterin => Molybdoenzyme molybdenum cofactor. Adenylated molybdopterin + Molybdate <=> Molybdoenzyme molybdenum cofactor + AMP + H2O (R09735, EC 2.10.1.1). Catalysed by molybdopterin molybdotransferase: MSSIH_3495, MSSIH_3571.

Thiamine biosynthesis, archaea, AIR (+ NAD+) => TMP/TPP (module M00896, complete in this genome):
1) Glycine + NAD+ => ADP-5-ethyl-4-methylthiazole-2-carboxylate. NAD+ + Glycine + Hydrogen sulfide <=> Nicotinamide + ADP-5-ethyl-4-methylthiazole-2-carboxylate + 3 H2O (R12026, EC 2.4.2.59). Catalysed by sulfide-dependent adenosine diphosphate thiazole synthase: MSSIH_2497.
2) ADP-5-ethyl-4-methylthiazole-2-carboxylate => 2-(2-Carboxy-4-methylthiazol-5-yl)ethyl phosphate. Reaction R10711. No gene is listed for this step.
3) New starting compound: Aminoimidazole ribotide => 4-Amino-2-methyl-5-(phosphooxymethyl)pyrimidine. Aminoimidazole ribotide + S-Adenosyl-L-methionine <=> 4-Amino-2-methyl-5-(phosphooxymethyl)pyrimidine + 5'-Deoxyadenosine + L-Methionine + Formate + CO (R03472, EC 4.1.99.17). Catalysed by phosphomethylpyrimidine synthase: MSSIH_2219, MSSIH_3551.
4) 4-Amino-2-methyl-5-(phosphooxymethyl)pyrimidine => 4-Amino-5-hydroxymethyl-2-methylpyrimidine diphosphate. ATP + 4-Amino-2-methyl-5-(phosphooxymethyl)pyrimidine <=> ADP + 4-Amino-5-hydroxymethyl-2-methylpyrimidine diphosphate (R04509, EC 2.7.4.7). Catalysed by hydroxymethylpyrimidine kinase / phosphomethylpyrimidine kinase / thiamine-phosphate diphosphorylase: MSSIH_1070.
5) 4-Amino-5-hydroxymethyl-2-methylpyrimidine diphosphate + 2-(2-Carboxy-4-methylthiazol-5-yl)ethyl phosphate => Thiamin monophosphate. 4-Amino-5-hydroxymethyl-2-methylpyrimidine diphosphate + 2-(2-Carboxy-4-methylthiazol-5-yl)ethyl phosphate <=> Thiamin monophosphate + Diphosphate + CO2 (R10712, EC 2.5.1.3). Catalysed by thiamine-phosphate pyrophosphorylase: MSSIH_1436; hydroxymethylpyrimidine kinase / phosphomethylpyrimidine kinase / thiamine-phosphate diphosphorylase: MSSIH_1070.
6) Thiamin monophosphate => Thiamin diphosphate. ATP + Thiamin monophosphate <=> ADP + Thiamin diphosphate (R00617, EC 2.7.4.16). Catalysed by thiamine-monophosphate kinase: MSSIH_3879.

Adenine ribonucleotide biosynthesis, IMP => ADP,ATP (module M00049, complete in this genome):
1) IMP => N6-(1,2-Dicarboxyethyl)-AMP. GTP + IMP + L-Aspartate <=> GDP + Orthophosphate + N6-(1,2-Dicarboxyethyl)-AMP (R01135, EC 6.3.4.4). Catalysed by adenylosuccinate synthase: MSSIH_3470.
2) N6-(1,2-Dicarboxyethyl)-AMP => AMP. N6-(1,2-Dicarboxyethyl)-AMP <=> Fumarate + AMP (R01083, EC 4.3.2.2). Catalysed by adenylosuccinate lyase: MSSIH_3243.
3) AMP => ADP. ATP + AMP <=> 2 ADP (R00127, EC 2.7.4.3). Catalysed by adenylate kinase: MSSIH_2920; adenylate kinase: MSSIH_3081.
4) ADP => ATP. ATP + NDP <=> ADP + Nucleoside triphosphate (R00331, EC 2.7.4.6). Catalysed by nucleoside-diphosphate kinase: MSSIH_1681.

Coenzyme F430 biosynthesis, sirohydrochlorin => coenzyme F430 (module M00836, complete in this genome):
1) Sirohydrochlorin => Nickel-sirohydrochlorin. Sirohydrochlorin + Nickel(2+) <=> Nickel-sirohydrochlorin + 2 H+ (R11626, EC 4.99.1.11). Catalysed by sirohydrochlorin cobalto/nickelchelatase: MSSIH_1080, MSSIH_2811.
2) Nickel-sirohydrochlorin => Nickel-sirohydrochlorin a,c-diamide. Nickel-sirohydrochlorin + 2 ATP + 2 L-Glutamine + 2 H2O <=> Nickel-sirohydrochlorin a,c-diamide + 2 ADP + 2 L-Glutamate + 2 Orthophosphate (R11627, EC 6.3.5.12). Catalysed by Ni-sirohydrochlorin a,c-diamide synthase: MSSIH_2815.
3) Nickel-sirohydrochlorin a,c-diamide => 15,17(3)-Seco-F430-17(3)-acid. ATP + Nickel-sirohydrochlorin a,c-diamide + 3 Reduced acceptor + H2O <=> ADP + Orthophosphate + 15,17(3)-Seco-F430-17(3)-acid + 3 Acceptor (R11628, EC 6.3.3.7). Catalysed by Ni-sirohydrochlorin a,c-diamide reductive cyclase subunit CfbC: MSSIH_2814; Ni-sirohydrochlorin a,c-diamide reductive cyclase subunit CfbD: MSSIH_2813.
4) 15,17(3)-Seco-F430-17(3)-acid => Coenzyme F430. 15,17(3)-Seco-F430-17(3)-acid + ATP <=> Coenzyme F430 + ADP + Orthophosphate (R11629, EC 6.4.1.9). Catalysed by coenzyme F430 synthetase: MSSIH_2812.

Heme biosynthesis, archaea, siroheme => heme (module M00847, complete in this genome):
1) Siroheme => 12,18-Didecarboxysiroheme. Siroheme <=> 12,18-Didecarboxysiroheme + 2 CO2 (R12000, EC 4.1.1.111). Catalysed by siroheme decarboxylase: MSSIH_0469, MSSIH_0470.
2) 12,18-Didecarboxysiroheme <=> Fe-coproporphyrin III (R12001). Catalysed by Fe-coproporphyrin III synthase: MSSIH_2642.
3) Fe-coproporphyrin III => Heme. Fe-coproporphyrin III + 2 S-Adenosyl-L-methionine <=> Heme + 2 CO2 + 2 5'-Deoxyadenosine + 2 L-Methionine (R12002, EC 1.3.98.6). Catalysed by AdoMet-dependent heme synthase: MSSIH_0468.

Cobalamin biosynthesis, anaerobic, uroporphyrinogen III => sirohydrochlorin => cobyrinate a,c-diamide (module M00924, partly present):
1) Uroporphyrinogen III => Precorrin 2. 2 S-Adenosyl-L-methionine + Uroporphyrinogen III <=> 2 S-Adenosyl-L-homocysteine + Precorrin 2 (R03194, EC 2.1.1.107). Catalysed by uroporphyrin-III C-methyltransferase: MSSIH_2644.
2) Precorrin 2 => Sirohydrochlorin. Precorrin 2 + NAD+ <=> Sirohydrochlorin + NADH + H+ (R03947, EC 1.3.1.76). Catalysed by precorrin-2 dehydrogenase: MSSIH_0471.
3) Sirohydrochlorin => Cobalt-sirohydrochlorin. Sirohydrochlorin + Cobalt ion <=> Cobalt-sirohydrochlorin + 2 H+ (R05807, EC 4.99.1.3). Catalysed by sirohydrochlorin cobalto/nickelchelatase: MSSIH_1080, MSSIH_2811.
4) Cobalt-sirohydrochlorin => Cobalt-factor III. Cobalt-sirohydrochlorin + S-Adenosyl-L-methionine <=> Cobalt-factor III + S-Adenosyl-L-homocysteine (R05808, EC 2.1.1.151). Catalysed by precorrin-2/cobalt-factor-2 C20-methyltransferase: MSSIH_3356.
5) Cobalt-factor III => Cobalt-precorrin 4. S-Adenosyl-L-methionine + Cobalt-factor III + Reduced acceptor <=> S-Adenosyl-L-homocysteine + Cobalt-precorrin 4 + Acceptor (R11580, EC 2.1.1.272). Catalysed by precorrin-3B C17-methyltransferase / cobalt-factor III methyltransferase: MSSIH_3360.
6) Cobalt-precorrin 4 => Cobalt-precorrin 5A. Cobalt-precorrin 4 + S-Adenosyl-L-methionine <=> Cobalt-precorrin 5A + S-Adenosyl-L-homocysteine (R05810, EC 2.1.1.271). Catalysed by precorrin-4/cobalt-precorrin-4 C11-methyltransferase: MSSIH_3357.
7) Cobalt-precorrin 5A => Cobalt-precorrin 5B. Cobalt-precorrin 5A + H2O <=> Cobalt-precorrin 5B + Acetaldehyde (R07772, EC 3.7.1.12). Catalysed by cobalt-precorrin 5A hydrolase: MSSIH_3358, MSSIH_3359.
8) Cobalt-precorrin 5B => Cobalt-precorrin 6. Cobalt-precorrin 5B + S-Adenosyl-L-methionine <=> Cobalt-precorrin 6 + S-Adenosyl-L-homocysteine (R07773, EC 2.1.1.195). Catalysed by cobalt-precorrin-5B (C1)-methyltransferase: MSSIH_0420.
9) Cobalt-precorrin 6 => Cobalt-dihydro-precorrin 6. Reaction R05812. No gene is listed for this step.
10) Cobalt-dihydro-precorrin 6 => Cobalt-precorrin 7. Cobalt-dihydro-precorrin 6 + S-Adenosyl-L-methionine <=> Cobalt-precorrin 7 + S-Adenosyl-L-homocysteine + CO2 (R07774, EC 2.1.1.196). Catalysed by cobalt-precorrin-6B (C15)-methyltransferase: MSSIH_3355.
11) Cobalt-precorrin 7 => Cobalt-precorrin 8. Cobalt-precorrin 7 + S-Adenosyl-L-methionine <=> Cobalt-precorrin 8 + S-Adenosyl-L-homocysteine (R07775, EC 2.1.1.289). Catalysed by cobalt-precorrin-7 (C5)-methyltransferase: MSSIH_0419.
12) Cobalt-precorrin 8 <=> Cobyrinate (R05814, EC 5.4.99.60). Catalysed by precorrin-8X/cobalt-precorrin-8 methylmutase: MSSIH_3361.
13) Cobyrinate => Cob(II)yrinate a,c diamide. Cobyrinate + 2 L-Glutamine + 2 ATP + 2 H2O <=> Cob(II)yrinate a,c diamide + 2 L-Glutamate + 2 ADP + 2 Orthophosphate (R05815, EC 6.3.5.11). Catalysed by cobyrinic acid a,c-diamide synthase: MSSIH_0075.

Heme biosynthesis, plants and bacteria, glutamate => heme (module M00121, partly present):
1) L-Glutamate => L-Glutamyl-tRNA(Glu). tRNA(Glu) + L-Glutamate + ATP <=> L-Glutamyl-tRNA(Glu) + Diphosphate + AMP (R05578, EC 6.1.1.17). Catalysed by glutamyl-tRNA synthetase: MSSIH_0480.
2) L-Glutamyl-tRNA(Glu) => (S)-4-Amino-5-oxopentanoate. L-Glutamyl-tRNA(Glu) + NADPH + H+ <=> (S)-4-Amino-5-oxopentanoate + tRNA(Glu) + NADP+ (R04109, EC 1.2.1.70). Catalysed by glutamyl-tRNA reductase: MSSIH_0472.
3) (S)-4-Amino-5-oxopentanoate => 5-Aminolevulinate. 5-Aminolevulinate <=> (S)-4-Amino-5-oxopentanoate (R02272, EC 5.4.3.8). Catalysed by glutamate-1-semialdehyde 2,1-aminomutase: MSSIH_0474.
4) 5-Aminolevulinate => Porphobilinogen. 2 5-Aminolevulinate <=> Porphobilinogen + 2 H2O (R00036, EC 4.2.1.24). Catalysed by porphobilinogen synthase: MSSIH_0473.
